Path2Models BMID000000142361: Carbon fixation in photosynthetic organisms
Organism: Helicobacter pylori 2017
13 reactions and 11 genes.
The model assigns no subsystems; reactions are grouped by the KEGG pathway of their KEGG reaction, so a group may be only a fragment of its pathway. Arrows are two-way because the pipeline did not curate directions.

1. D-fructose-1,6-bisphosphate D-glyceraldehyde-3-phosphate-lyase (glycerone-phosphate-forming) (MNXR2184_i), EC 4.1.2.13
   D-fructofuranose 1,6-bisphosphate(4-) <=> D-glyceraldehyde 3-phosphate + glycerone phosphate  (intracellular)
   Genes: hp2017_0180
   KEGG R01068, R01070

2. D-glyceraldehyde-3-phosphate:NAD+ oxidoreductase (phosphorylating) (MNXR2549_i), EC 1.2.1.12, 1.2.1.13, 1.2.1.59
   H(+) + NADH(2-) + 3-phosphonato-D-glyceroyl phosphate(4-) <=> D-glyceraldehyde 3-phosphate + NAD(+) + phosphate  (intracellular)
   Genes: hp2017_0904 or hp2017_1306
   KEGG R01061

3. D-glyceraldehyde-3-phosphate aldose-ketose-isomerase (MNXR5115_i), EC 5.3.1.1
   glycerone phosphate <=> D-glyceraldehyde 3-phosphate  (intracellular)
   Genes: hp2017_0198
   KEGG R01015

4. Sedoheptulose-7-phosphate:D-glyceraldehyde-3-phosphate glycolaldehyde transferase (MNXR56324_i), EC 2.2.1.1
   sedoheptulose 7-phosphate(2-) + D-glyceraldehyde 3-phosphate <=> D-xylulose 5-phosphate(2-) + D-ribose 5-phosphate  (intracellular)
   Genes: hp2017_0363
   KEGG R01641

5. D-ribose-5-phosphate aldose-ketose-isomerase (MNXR55894_i), EC 5.3.1.20, 5.3.1.6
   D-ribulose 5-phosphate(2-) <=> D-ribose 5-phosphate  (intracellular)
   Genes: hp2017_0561
   KEGG R01056

6. D-Ribulose-5-phosphate 3-epimerase (MNXR4653_i), EC 5.1.3.1
   D-xylulose 5-phosphate(2-) <=> D-ribulose 5-phosphate(2-)  (intracellular)
   Genes: hp2017_1482
   KEGG R01529

7. D-Fructose 6-phosphate:D-glyceraldehyde-3-phosphate glycolaldehyde transferase (MNXR35646_i), EC 2.2.1.1
   D-xylulose 5-phosphate(2-) + D-erythrose 4-phosphate(2-) <=> D-glyceraldehyde 3-phosphate + beta-D-fructofuranose 6-phosphate(2-)  (intracellular)
   Genes: hp2017_0363
   KEGG R01067, R01830

8. D-glyceraldehyde-3-phosphate:NADP+ oxidoreductase (phosphorylating) (MNXR2550_i), EC 1.2.1.13, 1.2.1.59
   H(+) + 3-phosphonato-D-glyceroyl phosphate(4-) + NADPH <=> NADP(+) + D-glyceraldehyde 3-phosphate + phosphate  (intracellular)
   Genes: hp2017_0904 or hp2017_1306
   KEGG R01063

9. D-Fructose-1,6-bisphosphate 1-phosphohydrolase (MNXR39683_i), EC 3.1.3.11
   H2O + D-fructofuranose 1,6-bisphosphate(4-) <=> beta-D-fructofuranose 6-phosphate(2-) + phosphate  (intracellular)
   Genes: hp2017_1483
   KEGG R00762, R04780

10. Sedoheptulose 1,7-bisphosphate D-glyceraldehyde-3-phosphate-lyase (MNXR2186_i), EC 4.1.2.-, 4.1.2.13
   D-erythrose 4-phosphate(2-) + glycerone phosphate <=> sedoheptulose 1,7-bisphosphate(4-)  (intracellular)
   Genes: hp2017_0180
   KEGG R01829

11. ATP:3-phospho-D-glycerate 1-phosphotransferase (MNXR4189_i), EC 2.7.2.3
   3-phosphonato-D-glyceroyl phosphate(4-) + ADP <=> 3-phospho-D-glycerate + ATP  (intracellular)
   Genes: hp2017_1305
   KEGG R01512

12. L-Aspartate:2-oxoglutarate aminotransferase (MNXR32641_i), EC 2.6.1.1
   oxaloacetate + L-glutamate <=> 2-oxoglutarate + L-aspartate(1-)  (intracellular)
   Genes: hp2017_0660
   KEGG R00355

13. L-Alanine:2-oxoglutarate aminotransferase (MNXR32635_i), EC 2.6.1.2
   pyruvate + L-glutamate <=> 2-oxoglutarate + L-alanine zwitterion  (intracellular)
   Genes: hp2017_1470 or hp2017_0660
   KEGG R00258